One subsystem of Latest workspace (chan-csu/OptForce_Bdoh), a genome-scale metabolic model of an organism or community that the file does not name: 10 reactions and 9 genes.
The model file names no subsystems; reactions are grouped by the subsystem or pathway that their identifiers have in BiGG, VMH, KEGG or MetaCyc, so a group may be only a fragment of its pathway.

1. D-AlanineD-Alanine ligase (ADP-forming)
   ATP + 2 D-Alanine -> H+ + Phosphate + ADP + Ala-Ala
   Genes: CLAU_1100

2. UDP-N-acetylmuramoyl-L-alanyl-D-glutamyl-meso-2,6-
   ATP + Ala-Ala + UDP-N-acetylmuramoyl-L-alanyl-D-gamma-glutamyl-meso-2-6-diaminopimelate -> H+ + Phosphate + ADP + UDP-N-acetylmuramoyl-L-Ala-D-gamma-Glu-6-carboxy-L-Lys-(D-Ala)2
   Genes: CLAU_3066

3. UDPMurAc(oyl-L-Ala-D-gamma-Glu-L-Lys-D-Ala-D-Ala):undecaprenyl-
   UDP-N-acetylmuramoyl-L-Ala-D-gamma-Glu-6-carboxy-L-Lys-(D-Ala)2 + (2Z,6Z,10Z,14Z,18Z,22Z,26Z,30Z,34E,38E)-3,7,11,15,19,23,27,31,35,39,43-undecamethyltetratetraconta-2,6,10,14,18,22,26,30,34,38,42-undecaen-1-yl phosphate -> Undecaprenyl-diphospho-N-acetylmuramoyl-L-alanyl-D-glutamyl-meso-2-6-diaminopimeloyl-D-alanyl-D-alanine + UMP
   Genes: CLAU_3067

4. UDP-N-acetyl-D-glucosamine:N-acetylmuramoyl-L-alanyl-D-glutamyl-meso-2,6-diaminopimelyl-D-alanyl-D-alanine-diphosphoundecaprenol 4-beta-N-acetylglucosaminlytransferase
   UDP-N-acetylglucosamine + Undecaprenyl-diphospho-N-acetylmuramoyl-L-alanyl-D-glutamyl-meso-2-6-diaminopimeloyl-D-alanyl-D-alanine <-> H+ + UDP + GlcNAc-(1->4)-MurNAc-pentapeptide-diphosphoundecaprenol
   Genes: CLAU_2946

5. L-Glutamate racemase
   L-Glutamate <-> D-Glutamate
   Genes: CLAU_1975

6. UDP-N-acetylmuramoyl-L-alanine:D-glutamate ligase(ADP-forming)
   ATP + D-Glutamate + UDP-N-acetylmuramoyl-L-alanine -> H+ + Phosphate + ADP + UDP-N-acetylmuramoyl-L-alanyl-D-glutamate
   Genes: CLAU_1932

7. UDP-N-acetylmuramoyl-L-alanyl-D-glutamate:meso-2,6-
   ATP + meso-2,6-Diaminopimelate + UDP-N-acetylmuramoyl-L-alanyl-D-glutamate -> H+ + Phosphate + ADP + UDP-N-acetylmuramoyl-L-alanyl-D-gamma-glutamyl-meso-2-6-diaminopimelate
   Genes: CLAU_3065

8. Phosphoenolpyruvate:UDP-N-acetyl-D-glucosamine
   UDP-N-acetylglucosamine + Phosphoenolpyruvate <-> Phosphate + UDP-N-acetylglucosamine enolpyruvate

9. UDP-N-acetylmuramate:NADP+ oxidoreductase
   H+ + NADPH + UDP-N-acetylglucosamine enolpyruvate -> NADP + UDP-MurNAc
   Genes: CLAU_2371

10. UDP-N-acetylmuramate:L-alanine ligase (ADP-forming)
   ATP + L-Alanine + UDP-MurNAc -> H+ + Phosphate + ADP + UDP-N-acetylmuramoyl-L-alanine
   Genes: CLAU_1962

Genes: CLAU_1100, CLAU_1975, CLAU_3065, CLAU_3066, CLAU_3067, CLAU_1962, CLAU_2946, CLAU_1932, CLAU_2371

Subsystem: peptidoglycan biosynthesis I (meso-diaminopimelate containing)